One subsystem of 1284663.3 (emmamglass/PATHGENN), a genome-scale metabolic model of Lactiplantibacillus plantarum ZJ316: 11 reactions and 6 genes.
The model file names no subsystems; reactions are grouped by the subsystem or pathway that their identifiers have in BiGG, VMH, KEGG or MetaCyc, so a group may be only a fragment of its pathway.
The model names genes by KEGG entries, such as pmes:FX988_00712. These are probably homologs, not this organism's own genes.

1. 1,3,4,6-Tetrachloro-1,4-cyclohexadiene chlorohydrolase, EC 3.8.1.5
   1,3,4,6-Tetrachloro-1,4-cyclohexadiene + H2O ⇌ H+ + Cl- + 2,4,5-Trichloro-2,5-cyclohexadiene-1-ol  (cytosol)
   Genes: pmes:FX988_00712

2. LINB2-RXN, EC 3.8.1.5
   2,4,5-Trichloro-2,5-cyclohexadiene-1-ol + H2O ⇌ Cl- + 2,5-Dichloro-2,5-cyclohexadiene-1,4-diol + H+  (cytosol)
   Genes: pmes:FX988_00712

3. beta-hexachlorocyclohexane halidohydrolase, EC 3.8.1.5
   beta-BHC + H2O ⇌ beta-2,3,4,5,6-Pentachlorocyclohexanol + H+ + Cl-  (cytosol)
   Genes: pmes:FX988_00712

4. beta-2,3,4,5,6-Pentachlorocyclohexanol halidohydrolase, EC 3.8.1.5
   H2O + beta-2,3,4,5,6-Pentachlorocyclohexanol ⇌ beta-2,3,5,6-Tetrachloro-1,4-cyclohexanediol + H+ + Cl-  (cytosol)
   Genes: pmes:FX988_00712

5. Chloroacetic acid halidohydrolase, EC 3.8.1.2, 3.8.1.3
   Chloroacetic acid + H2O ⇌ H+ + Cl- + Glycolate  (cytosol)
   Genes: lpt:zj316_2708 or marr:BKP56_05570

6. rxn03706, EC 1.13.11.2
   4-Chlorocatechol + O2 → 5-Chloro-2-hydroxymuconic semialdehyde + H+  (cytosol)
   Genes: rot:FIV09_03495

7. 4-carboxymethylenebut-2-en-4-olide lactonohydrolase, EC 3.1.1.45
   trans-4-Carboxymethylenebut-2-en-4-olide + H2O ⇌ Maleylacetate + H+  (cytosol)
   Genes: dpg:DESPIGER_0862 or llu:AKJ09_01258

8. 4-Carboxymethylenebut-2-en-4-olide lactonohydrolase, EC 3.1.1.45
   4-Carboxymethylenebut-2-en-4-olide + H2O ⇌ H+ + Maleylacetate  (cytosol)
   Genes: dpg:DESPIGER_0862 or llu:AKJ09_01258

9. 4-carboxymethylenebut-2-en-4-olide lactonohydrolase, EC 3.1.1.45
   2,5-Dichloro-carboxymethylenebut-2-en-4-olide + H2O → 2,5-Dichloro-4-oxohex-2-enedioate + H+  (cytosol)
   Genes: dpg:DESPIGER_0862 or llu:AKJ09_01258

10. 2,3,5-trichlorodienelactone lactonohydrolase, EC 3.1.1.45
   2,3,5-Trichlorodienelactone + H2O → 2,3,5-Trichloromaleylacetate + H+  (cytosol)
   Genes: dpg:DESPIGER_0862 or llu:AKJ09_01258

11. Protoanemonin lactonohydrolase, EC 3.1.1.45
   Protoanemonin + H2O ⇌ cis-Acetylacrylate + H+  (cytosol)
   Genes: dpg:DESPIGER_0862 or llu:AKJ09_01258

Subsystem: Chlorocyclohexane and chlorobenzene degradation